# Metabolic pathways - Cellvibrio japonicus (part 2 of 6)
KEGG pathway cja01100
Organism: Cellvibrio japonicus (Prokaryotes > Bacteria > other Gammaproteobacteria > Cellvibrio)
Projected from a reference pathway through KEGG orthologs, so not all of it need apply to this organism.

[Histidine biosynthesis, PRPP => histidine (module M00026, complete in this genome)]
3) Phosphoribosyl-AMP <=> 5-(5-Phospho-D-ribosylaminoformimino)-1-(5-phosphoribosyl)-imidazole-4-carboxamide. Phosphoribosyl-AMP + H2O <=> 5-(5-Phospho-D-ribosylaminoformimino)-1-(5-phosphoribosyl)-imidazole-4-carboxamide (R04037, EC 3.5.4.19). Catalysed by phosphoribosyl-AMP cyclohydrolase: hisIE (CJA_0745).
4) 5-(5-Phospho-D-ribosylaminoformimino)-1-(5-phosphoribosyl)-imidazole-4-carboxamide <=> N-(5'-Phospho-D-1'-ribulosylformimino)-5-amino-1-(5''-phospho-D-ribosyl)-4-imidazolecarboxamide (R04640, EC 5.3.1.16). Catalysed by phosphoribosylformimino-5-aminoimidazole carboxamide ribotide isomerase: hisA (CJA_0158).
5) N-(5'-Phospho-D-1'-ribulosylformimino)-5-amino-1-(5''-phospho-D-ribosyl)-4-imidazolecarboxamide <=> D-erythro-1-(Imidazol-4-yl)glycerol 3-phosphate. N-(5'-Phospho-D-1'-ribulosylformimino)-5-amino-1-(5''-phospho-D-ribosyl)-4-imidazolecarboxamide + L-Glutamine <=> D-erythro-1-(Imidazol-4-yl)glycerol 3-phosphate + 1-(5'-Phosphoribosyl)-5-amino-4-imidazolecarboxamide + L-Glutamate (R04558, EC 4.3.2.10). Catalysed by imidazole glycerol-phosphate synthase subunit HisF: hisF (CJA_0159); imidazole glycerol-phosphate synthase subunit HisH: hisH (CJA_0157).
6) D-erythro-1-(Imidazol-4-yl)glycerol 3-phosphate <=> 3-(Imidazol-4-yl)-2-oxopropyl phosphate. D-erythro-1-(Imidazol-4-yl)glycerol 3-phosphate <=> 3-(Imidazol-4-yl)-2-oxopropyl phosphate + H2O (R03457, EC 4.2.1.19). Catalysed by imidazoleglycerol-phosphate dehydratase: hisB (CJA_0156).
7) 3-(Imidazol-4-yl)-2-oxopropyl phosphate <=> L-Histidinol phosphate. L-Histidinol phosphate + 2-Oxoglutarate <=> 3-(Imidazol-4-yl)-2-oxopropyl phosphate + L-Glutamate (R03243, EC 2.6.1.9). Catalysed by histidinol-phosphate aminotransferase: hisC (CJA_2901).
8) L-Histidinol phosphate <=> L-Histidinol. Reaction R03013. No gene is listed for this step.
9) L-Histidinol <=> L-Histidinal. L-Histidinol + NAD+ <=> L-Histidinal + NADH + H+ (R03012, EC 1.1.1.23). Catalysed by histidinol dehydrogenase: hisD (CJA_2794).
10) L-Histidinal <=> L-Histidine. L-Histidinal + H2O + NAD+ <=> L-Histidine + NADH + H+ (R01163, EC 1.1.1.23). Catalysed by histidinol dehydrogenase: hisD.

[Deoxyribonucleotide biosynthesis, ADP/GDP/CDP/UDP => dATP/dGTP/dCTP/dUTP (module M00053, complete in this genome)]
1) ADP <=> dADP. dADP + Thioredoxin disulfide + H2O <=> Thioredoxin + ADP (R02017, EC 1.17.4.1). Catalysed by ribonucleoside-diphosphate reductase alpha chain: nrdA (CJA_1569); ribonucleoside-diphosphate reductase beta chain: nrdB (CJA_1568).
2) dADP <=> dATP. ATP + dADP <=> ADP + dATP (R01137, EC 2.7.4.6). Catalysed by nucleoside-diphosphate kinase: ndk (CJA_1477).
3) New starting compound: GDP <=> dGDP. dGDP + Thioredoxin disulfide + H2O <=> GDP + Thioredoxin (R02019, EC 1.17.4.1). Catalysed by ribonucleoside-diphosphate reductase alpha chain: nrdA; ribonucleoside-diphosphate reductase beta chain: nrdB.
4) dGDP <=> dGTP. ATP + dGDP <=> ADP + dGTP (R01857, EC 2.7.4.6). Catalysed by nucleoside-diphosphate kinase: ndk.
5) New starting compound: CDP <=> dCDP. dCDP + Thioredoxin disulfide + H2O <=> Thioredoxin + CDP (R02024, EC 1.17.4.1). Catalysed by ribonucleoside-diphosphate reductase alpha chain: nrdA; ribonucleoside-diphosphate reductase beta chain: nrdB.
6) dCDP <=> dCTP. ATP + dCDP <=> ADP + dCTP (R02326, EC 2.7.4.6). Catalysed by nucleoside-diphosphate kinase: ndk.
7) New starting compound: UDP <=> dUDP. dUDP + Thioredoxin disulfide + H2O <=> Thioredoxin + UDP (R02018, EC 1.17.4.1). Catalysed by ribonucleoside-diphosphate reductase alpha chain: nrdA; ribonucleoside-diphosphate reductase beta chain: nrdB.
8) dUDP <=> dUTP. ATP + dUDP <=> ADP + dUTP (R02331, EC 2.7.4.6). Catalysed by nucleoside-diphosphate kinase: ndk.

[Siroheme biosynthesis, glutamyl-tRNA => siroheme (module M00846, complete in this genome)]
1) L-Glutamyl-tRNA(Glu) <=> (S)-4-Amino-5-oxopentanoate. Reaction R04109 (hemA), as in step 2 of module M00121.
2) (S)-4-Amino-5-oxopentanoate <=> 5-Aminolevulinate. Reaction R02272 (hemL), as in step 3 of module M00121.
3) 5-Aminolevulinate <=> Porphobilinogen. Reaction R00036 (hemB), as in step 4 of module M00121.
4) Porphobilinogen <=> Hydroxymethylbilane. Reaction R00084 (hemC), as in step 5 of module M00121.
5) Hydroxymethylbilane <=> Uroporphyrinogen III. Reaction R03165 (hemD), as in step 6 of module M00121.
6) Uroporphyrinogen III <=> Precorrin 2. 2 S-Adenosyl-L-methionine + Uroporphyrinogen III <=> 2 S-Adenosyl-L-homocysteine + Precorrin 2 (R03194, EC 2.1.1.107). Catalysed by uroporphyrin-III C-methyltransferase / precorrin-2 dehydrogenase / sirohydrochlorin ferrochelatase: CJA_2551; uroporphyrin-III C-methyltransferase: CJA_0323; uroporphyrin-III C-methyltransferase: CJA_3384.
7) Precorrin 2 <=> Sirohydrochlorin. Precorrin 2 + NAD+ <=> Sirohydrochlorin + NADH + H+ (R03947, EC 1.3.1.76). Catalysed by uroporphyrin-III C-methyltransferase / precorrin-2 dehydrogenase / sirohydrochlorin ferrochelatase: CJA_2551.
8) Sirohydrochlorin <=> Siroheme. Siroheme + 2 H+ <=> Fe2+ + Sirohydrochlorin (R02864, EC 4.99.1.4). Catalysed by uroporphyrin-III C-methyltransferase / precorrin-2 dehydrogenase / sirohydrochlorin ferrochelatase: CJA_2551.

[Shikimate pathway, phosphoenolpyruvate + erythrose-4P => chorismate (module M00022, complete in this genome)]
1) Phosphoenolpyruvate + D-Erythrose 4-phosphate <=> 2-Dehydro-3-deoxy-D-arabino-heptonate 7-phosphate. Phosphoenolpyruvate + D-Erythrose 4-phosphate + H2O <=> 2-Dehydro-3-deoxy-D-arabino-heptonate 7-phosphate + Orthophosphate (R01826, EC 2.5.1.54). Catalysed by 3-deoxy-7-phosphoheptulonate synthase: CJA_1740.
2) 2-Dehydro-3-deoxy-D-arabino-heptonate 7-phosphate <=> 3-Dehydroquinate. 2-Dehydro-3-deoxy-D-arabino-heptonate 7-phosphate <=> 3-Dehydroquinate + Orthophosphate (R03083, EC 4.2.3.4). Catalysed by 3-dehydroquinate synthase: aroB (CJA_0418).
3) 3-Dehydroquinate <=> 3-Dehydroshikimate. 3-Dehydroquinate <=> 3-Dehydroshikimate + H2O (R03084, EC 4.2.1.10). Catalysed by 3-dehydroquinate dehydratase II: aroQ (CJA_2739).
4) 3-Dehydroshikimate <=> Shikimate. Shikimate + NADP+ <=> 3-Dehydroshikimate + NADPH + H+ (R02413, EC 1.1.1.25). Catalysed by shikimate dehydrogenase: aroE (CJA_3588).
5) Shikimate <=> Shikimate 3-phosphate. ATP + Shikimate <=> ADP + Shikimate 3-phosphate (R02412, EC 2.7.1.71). Catalysed by shikimate kinase: CJA_0417, CJA_2549.
6) Shikimate 3-phosphate <=> 5-O-(1-Carboxyvinyl)-3-phosphoshikimate. Phosphoenolpyruvate + Shikimate 3-phosphate <=> Orthophosphate + 5-O-(1-Carboxyvinyl)-3-phosphoshikimate (R03460, EC 2.5.1.19). Catalysed by 3-phosphoshikimate 1-carboxyvinyltransferase: aroA (CJA_0627).
7) 5-O-(1-Carboxyvinyl)-3-phosphoshikimate <=> Chorismate. 5-O-(1-Carboxyvinyl)-3-phosphoshikimate <=> Chorismate + Orthophosphate (R01714, EC 4.2.3.5). Catalysed by chorismate synthase: aroC (CJA_1949).

[UDP-MurNAc biosynthesis, Fru-6P => UDP-MurNAc (module M00995, complete in this genome)]
1) D-Fructose 6-phosphate <=> D-Glucosamine 6-phosphate. L-Glutamine + D-Fructose 6-phosphate <=> L-Glutamate + D-Glucosamine 6-phosphate (R00768, EC 2.6.1.16). Catalysed by glutamine---fructose-6-phosphate transaminase (isomerizing): glmS (CJA_3802).
2) D-Glucosamine 6-phosphate <=> alpha-D-Glucosamine 1-phosphate. alpha-D-Glucosamine 1-phosphate <=> D-Glucosamine 6-phosphate (R02060, EC 5.4.2.10). Catalysed by phosphoglucosamine mutase: glmM (CJA_2672).
3) alpha-D-Glucosamine 1-phosphate <=> N-Acetyl-alpha-D-glucosamine 1-phosphate. Acetyl-CoA + alpha-D-Glucosamine 1-phosphate <=> CoA + N-Acetyl-alpha-D-glucosamine 1-phosphate (R05332, EC 2.3.1.157). Catalysed by bifunctional UDP-N-acetylglucosamine pyrophosphorylase / glucosamine-1-phosphate N-acetyltransferase: glmU (CJA_3806).
4) N-Acetyl-alpha-D-glucosamine 1-phosphate <=> UDP-N-acetyl-alpha-D-glucosamine. UTP + N-Acetyl-alpha-D-glucosamine 1-phosphate <=> Diphosphate + UDP-N-acetyl-alpha-D-glucosamine (R00416, EC 2.7.7.23). Catalysed by bifunctional UDP-N-acetylglucosamine pyrophosphorylase / glucosamine-1-phosphate N-acetyltransferase: glmU.
5) UDP-N-acetyl-alpha-D-glucosamine <=> UDP-N-acetyl-3-(1-carboxyvinyl)-D-glucosamine. Phosphoenolpyruvate + UDP-N-acetyl-alpha-D-glucosamine <=> UDP-N-acetyl-3-(1-carboxyvinyl)-D-glucosamine + Orthophosphate (R00660, EC 2.5.1.7). Catalysed by UDP-N-acetylglucosamine 1-carboxyvinyltransferase: murA (CJA_2796).
6) UDP-N-acetyl-3-(1-carboxyvinyl)-D-glucosamine <=> UDP-N-acetylmuramate. UDP-N-acetylmuramate + NAD+ <=> UDP-N-acetyl-3-(1-carboxyvinyl)-D-glucosamine + NADH + H+ (R03191, EC 1.3.1.98). Catalysed by UDP-N-acetylmuramate dehydrogenase: murB (CJA_1784). Alternatively: UDP-N-acetylmuramate + NADP+ <=> UDP-N-acetyl-3-(1-carboxyvinyl)-D-glucosamine + NADPH + H+ (R03192, EC 1.3.1.98). Catalysed by UDP-N-acetylmuramate dehydrogenase: murB.

[Tryptophan biosynthesis, chorismate => tryptophan (module M00023, complete in this genome)]
1) Chorismate <=> Anthranilate. Chorismate + Ammonia <=> Anthranilate + Pyruvate + H2O (R00985, EC 4.1.3.27). Catalysed by anthranilate synthase component I: trpE (CJA_2663); anthranilate synthase component II: trpG (CJA_2662). Alternatively: Chorismate + L-Glutamine <=> Anthranilate + Pyruvate + L-Glutamate (R00986, EC 4.1.3.27). Catalysed by anthranilate synthase component I: trpE; anthranilate synthase component II: trpG.
2) Anthranilate <=> N-(5-Phospho-D-ribosyl)anthranilate. N-(5-Phospho-D-ribosyl)anthranilate + Diphosphate <=> Anthranilate + 5-Phospho-alpha-D-ribose 1-diphosphate (R01073, EC 2.4.2.18). Catalysed by anthranilate phosphoribosyltransferase: trpD (CJA_2661).
3) N-(5-Phospho-D-ribosyl)anthranilate <=> 1-(2-Carboxyphenylamino)-1-deoxy-D-ribulose 5-phosphate (R03509, EC 5.3.1.24). Catalysed by phosphoribosylanthranilate isomerase: trpF (CJA_1750).
4) 1-(2-Carboxyphenylamino)-1-deoxy-D-ribulose 5-phosphate <=> Indoleglycerol phosphate. 1-(2-Carboxyphenylamino)-1-deoxy-D-ribulose 5-phosphate <=> Indoleglycerol phosphate + CO2 + H2O (R03508, EC 4.1.1.48). Catalysed by indole-3-glycerol phosphate synthase: trpC (CJA_2660).
5) Indoleglycerol phosphate <=> L-Tryptophan. L-Serine + Indoleglycerol phosphate <=> L-Tryptophan + D-Glyceraldehyde 3-phosphate + H2O (R02722, EC 4.2.1.20). Catalysed by tryptophan synthase alpha chain: trpA (CJA_1752); tryptophan synthase beta chain: trpB (CJA_1751).

[Ornithine biosynthesis, glutamate => ornithine (module M00028, complete in this genome)]
1) L-Glutamate <=> N-Acetyl-L-glutamate. Acetyl-CoA + L-Glutamate <=> CoA + N-Acetyl-L-glutamate (R00259, EC 2.3.1.1). Catalysed by glutamate N-acetyltransferase / amino-acid N-acetyltransferase: argJ (CJA_2918); amino-acid N-acetyltransferase: argA (CJA_0479).
2) N-Acetyl-L-glutamate <=> N-Acetyl-L-glutamate 5-phosphate. ATP + N-Acetyl-L-glutamate <=> ADP + N-Acetyl-L-glutamate 5-phosphate (R02649, EC 2.7.2.8). Catalysed by acetylglutamate kinase: argB (CJA_3525).
3) N-Acetyl-L-glutamate 5-phosphate <=> N-Acetyl-L-glutamate 5-semialdehyde. N-Acetyl-L-glutamate 5-semialdehyde + Orthophosphate + NADP+ <=> N-Acetyl-L-glutamate 5-phosphate + NADPH + H+ (R03443, EC 1.2.1.38). Catalysed by N-acetyl-gamma-glutamyl-phosphate reductase: argC (CJA_0885).
4) N-Acetyl-L-glutamate 5-semialdehyde <=> N-Acetylornithine. N-Acetylornithine + 2-Oxoglutarate <=> N-Acetyl-L-glutamate 5-semialdehyde + L-Glutamate (R02283, EC 2.6.1.11). Catalysed by acetylornithine/N-succinyldiaminopimelate aminotransferase: CJA_2877.
5) N-Acetylornithine <=> L-Ornithine. N-Acetylornithine + H2O <=> Acetate + L-Ornithine (R00669, EC 3.5.1.16). Catalysed by acetylornithine deacetylase: argE (CJA_0480). Alternatively: N-Acetylornithine + L-Glutamate <=> L-Ornithine + N-Acetyl-L-glutamate (R02282, EC 2.3.1.35). Catalysed by glutamate N-acetyltransferase / amino-acid N-acetyltransferase: argJ.

[Glycolysis, core module involving three-carbon compounds (module M00002, complete in this genome)]
1) Glycerone phosphate <=> D-Glyceraldehyde 3-phosphate. D-Glyceraldehyde 3-phosphate <=> Glycerone phosphate (R01015, EC 5.3.1.1). Catalysed by triosephosphate isomerase (TIM): CJA_0185, CJA_2671.
2) D-Glyceraldehyde 3-phosphate <=> 3-Phospho-D-glyceroyl phosphate. D-Glyceraldehyde 3-phosphate + Orthophosphate + NAD+ <=> 3-Phospho-D-glyceroyl phosphate + NADH + H+ (R01061, EC 1.2.1.12). Catalysed by glyceraldehyde 3-phosphate dehydrogenase (phosphorylating): gap (CJA_1353).
3) 3-Phospho-D-glyceroyl phosphate <=> 3-Phospho-D-glycerate. ATP + 3-Phospho-D-glycerate <=> ADP + 3-Phospho-D-glyceroyl phosphate (R01512, EC 2.7.2.3). Catalysed by phosphoglycerate kinase: pgk (CJA_0211).
4) 3-Phospho-D-glycerate <=> 2-Phospho-D-glycerate. 2-Phospho-D-glycerate <=> 3-Phospho-D-glycerate (R01518, EC 5.4.2.12). Catalysed by 2,3-bisphosphoglycerate-independent phosphoglycerate mutase: gpmI (CJA_3553).
5) 2-Phospho-D-glycerate <=> Phosphoenolpyruvate. 2-Phospho-D-glycerate <=> Phosphoenolpyruvate + H2O (R00658, EC 4.2.1.11). Catalysed by enolase 1/2/3: eno (CJA_2225).
6) Phosphoenolpyruvate <=> Pyruvate. ATP + Pyruvate <=> ADP + Phosphoenolpyruvate (R00200, EC 2.7.1.40). Catalysed by pyruvate kinase: pyk (CJA_1354).

[Threonine biosynthesis, aspartate => homoserine => threonine (module M00018, complete in this genome)]
1) L-Aspartate <=> 4-Phospho-L-aspartate. Reaction R00480 (lysC), as in step 1 of module M00016.
2) 4-Phospho-L-aspartate <=> L-Aspartate 4-semialdehyde. Reaction R02291 (asd), as in step 2 of module M00016.
3) L-Aspartate 4-semialdehyde <=> L-Homoserine. L-Homoserine + NAD+ <=> L-Aspartate 4-semialdehyde + NADH + H+ (R01773, EC 1.1.1.3). Catalysed by homoserine dehydrogenase: hom (CJA_1439). Alternatively: L-Homoserine + NADP+ <=> L-Aspartate 4-semialdehyde + NADPH + H+ (R01775, EC 1.1.1.3). Catalysed by homoserine dehydrogenase: hom.
4) L-Homoserine <=> O-Phospho-L-homoserine. ATP + L-Homoserine <=> ADP + O-Phospho-L-homoserine (R01771, EC 2.7.1.39). Catalysed by phosphoserine / homoserine phosphotransferase: CJA_2041.
5) O-Phospho-L-homoserine <=> L-Threonine. O-Phospho-L-homoserine + H2O <=> L-Threonine + Orthophosphate (R01466, EC 4.2.3.1). Catalysed by threonine synthase: thrC (CJA_1440).

[Adenine ribonucleotide degradation, AMP => Urate (module M00958, complete in this genome)]
1) AMP <=> IMP. Reaction R00181. No gene is listed for this step.
2) IMP <=> Inosine. IMP + H2O <=> Inosine + Orthophosphate (R01126, EC 3.1.3.5, 3.1.3.-). Catalysed by 5'-nucleotidase: ushA (CJA_1946); GMP/IMP 5'-nucleotidase: CJA_0310.
3) From the substrate of step 1: AMP <=> Adenosine. AMP + H2O <=> Adenosine + Orthophosphate (R00183, EC 3.1.3.5). Catalysed by 5'-nucleotidase: ushA.
4) Adenosine <=> Inosine. Adenosine + H2O <=> Inosine + Ammonia (R01560, EC 3.5.4.4). Catalysed by adenosine deaminase: CJA_0563; purine-nucleoside/S-methyl-5'-thioadenosine phosphorylase / adenosine deaminase: CJA_3204.
5) Inosine <=> Hypoxanthine. Inosine + Orthophosphate <=> Hypoxanthine + alpha-D-Ribose 1-phosphate (R01863, EC 2.4.2.1). Catalysed by purine-nucleoside/S-methyl-5'-thioadenosine phosphorylase / adenosine deaminase: CJA_3204; purine/pyrimidine-nucleoside phosphorylase: CJA_1969.
6) Hypoxanthine <=> Xanthine. Hypoxanthine + NAD+ + H2O <=> Xanthine + NADH + H+ (R01768, EC 1.17.1.4). Catalysed by xanthine dehydrogenase small subunit: xdhA (CJA_0546); xanthine dehydrogenase large subunit: xdhB (CJA_0547).
7) Xanthine <=> Urate. Xanthine + NAD+ + H2O <=> Urate + NADH + H+ (R02103, EC 1.17.1.4). Catalysed by xanthine dehydrogenase small subunit: xdhA; xanthine dehydrogenase large subunit: xdhB.

[Guanine ribonucleotide biosynthesis, IMP => GDP,GTP (module M00050, complete in this genome)]
1) IMP <=> Xanthosine 5'-phosphate. IMP + NAD+ + H2O <=> Xanthosine 5'-phosphate + NADH + H+ (R01130, EC 1.1.1.205). Catalysed by IMP dehydrogenase: guaB (CJA_2104).
2) Xanthosine 5'-phosphate <=> GMP. ATP + Xanthosine 5'-phosphate + Ammonia <=> AMP + Diphosphate + GMP (R01230, EC 6.3.5.2). Catalysed by GMP synthase (glutamine-hydrolysing): guaA (CJA_2103). Alternatively: ATP + Xanthosine 5'-phosphate + L-Glutamine + H2O <=> AMP + Diphosphate + GMP + L-Glutamate (R01231, EC 6.3.5.2). Catalysed by GMP synthase (glutamine-hydrolysing): guaA.
3) GMP <=> GDP. ATP + GMP <=> ADP + GDP (R00332, EC 2.7.4.8). Catalysed by guanylate kinase: CJA_3569.
4) GDP <=> GTP. ATP + GDP <=> ADP + GTP (R00330, EC 2.7.4.6). Catalysed by nucleoside-diphosphate kinase: ndk.

[Pyrimidine ribonucleotide biosynthesis, UMP => UDP/UTP,CDP/CTP (module M00052, complete in this genome)]
1) UMP <=> UDP. ATP + UMP <=> ADP + UDP (R00158, EC 2.7.4.22). Catalysed by uridylate kinase: pyrH (CJA_1114).
2) UDP <=> UTP. ATP + UDP <=> ADP + UTP (R00156, EC 2.7.4.6). Catalysed by nucleoside-diphosphate kinase: ndk.
3) UTP <=> CTP. ATP + UTP + Ammonia <=> ADP + Orthophosphate + CTP (R00571, EC 6.3.4.2). Catalysed by CTP synthase: pyrG (CJA_2227). Alternatively: ATP + UTP + L-Glutamine + H2O <=> ADP + Orthophosphate + CTP + L-Glutamate (R00573, EC 6.3.4.2). Catalysed by CTP synthase: pyrG.
4) CTP <=> CDP. ATP + CDP <=> ADP + CTP (R00570, EC 2.7.4.6). Catalysed by nucleoside-diphosphate kinase: ndk.

[Ectoine biosynthesis, aspartate => ectoine (module M00033, complete in this genome)]
1) L-Aspartate <=> 4-Phospho-L-aspartate. Reaction R00480 (lysC), as in step 1 of module M00016.
2) 4-Phospho-L-aspartate <=> L-Aspartate 4-semialdehyde. Reaction R02291 (asd), as in step 2 of module M00016.
3) L-Aspartate 4-semialdehyde <=> L-2,4-Diaminobutanoate. L-Glutamate + L-Aspartate 4-semialdehyde <=> 2-Oxoglutarate + L-2,4-Diaminobutanoate (R06977, EC 2.6.1.76). Catalysed by diaminobutyrate-2-oxoglutarate transaminase: CJA_1875, ectB (CJA_3237).
4) L-2,4-Diaminobutanoate <=> N(gamma)-Acetyldiaminobutyrate. L-2,4-Diaminobutanoate + Acetyl-CoA <=> N(gamma)-Acetyldiaminobutyrate + CoA (R06978, EC 2.3.1.178). Catalysed by L-2,4-diaminobutyric acid acetyltransferase: CJA_3238.
5) N(gamma)-Acetyldiaminobutyrate <=> Ectoine. N(gamma)-Acetyldiaminobutyrate <=> H2O + Ectoine (R06979, EC 4.2.1.108). Catalysed by L-ectoine synthase: ectC (CJA_3236).

[Glucuronate degradation, glucuronate => pyruvate + glyceraldehyde-3P (module M00061, complete in this genome)]
1) D-Glucuronate <=> D-Fructuronate (R01482, EC 5.3.1.12). Catalysed by glucuronate isomerase: uxaC (CJA_2772).
2) D-Fructuronate <=> D-Mannonate. D-Mannonate + NAD+ <=> D-Fructuronate + NADH + H+ (R02454, EC 1.1.1.57). Catalysed by fructuronate reductase: CJA_0180.
3) D-Mannonate <=> 2-Dehydro-3-deoxy-D-gluconate. D-Mannonate <=> 2-Dehydro-3-deoxy-D-gluconate + H2O (R05606, EC 4.2.1.8). Catalysed by mannonate dehydratase: uxuA (CJA_1109); mannonate dehydratase: rspA (CJA_3069).
4) 2-Dehydro-3-deoxy-D-gluconate <=> 2-Dehydro-3-deoxy-6-phospho-D-gluconate. ATP + 2-Dehydro-3-deoxy-D-gluconate <=> ADP + 2-Dehydro-3-deoxy-6-phospho-D-gluconate (R01541, EC 2.7.1.45). Catalysed by 2-dehydro-3-deoxygluconokinase: kdgK (CJA_0179).
5) 2-Dehydro-3-deoxy-6-phospho-D-gluconate <=> Pyruvate + D-Glyceraldehyde 3-phosphate. 2-Dehydro-3-deoxy-6-phospho-D-gluconate <=> D-Glyceraldehyde 3-phosphate + Pyruvate (R05605, EC 4.1.2.14). Catalysed by 2-dehydro-3-deoxyphosphogluconate aldolase / (4S)-4-hydroxy-2-oxoglutarate aldolase: kdgA (CJA_1352).

[NAD biosynthesis, aspartate => quinolinate => NAD (module M00115, complete in this genome)]
1) L-Aspartate <=> Iminoaspartate. L-Aspartate + Oxygen <=> Iminoaspartate + Hydrogen peroxide (R00481, EC 1.4.3.16). Catalysed by L-aspartate oxidase: nadB (CJA_2214).
2) Iminoaspartate <=> Quinolinate. Quinolinate + 2 H2O + Orthophosphate <=> Iminoaspartate + Glycerone phosphate (R04292, EC 2.5.1.72). Catalysed by quinolinate synthase: nadA (CJA_2831).
3) Quinolinate <=> Nicotinate D-ribonucleotide. Nicotinate D-ribonucleotide + Diphosphate + CO2 <=> Quinolinate + 5-Phospho-alpha-D-ribose 1-diphosphate (R03348, EC 2.4.2.19). Catalysed by nicotinate-nucleotide pyrophosphorylase (carboxylating): nadC (CJA_2725).
4) Nicotinate D-ribonucleotide <=> Deamino-NAD+. ATP + Nicotinate D-ribonucleotide <=> Diphosphate + Deamino-NAD+ (R03005, EC 2.7.7.18). Catalysed by nicotinate-nucleotide adenylyltransferase: nadD (CJA_0786).
5) Deamino-NAD+ <=> NAD+. ATP + Deamino-NAD+ + L-Glutamine + H2O <=> AMP + Diphosphate + NAD+ + L-Glutamate (R00257, EC 6.3.5.1). Catalysed by NAD+ synthase (glutamine-hydrolysing): adgA (CJA_3207).

[Coenzyme A biosynthesis, pantothenate => CoA (module M00120, complete in this genome)]
1) Pantothenate <=> D-4'-Phosphopantothenate. ATP + Pantothenate <=> ADP + D-4'-Phosphopantothenate (R03018, EC 2.7.1.33). Catalysed by type III pantothenate kinase: CJA_0678.
2) D-4'-Phosphopantothenate <=> (R)-4'-Phosphopantothenoyl-L-cysteine. CTP + D-4'-Phosphopantothenate + L-Cysteine <=> CMP + Diphosphate + (R)-4'-Phosphopantothenoyl-L-cysteine (R04231, EC 6.3.2.5). Catalysed by phosphopantothenoylcysteine decarboxylase / phosphopantothenate---cysteine ligase: coaBC (CJA_3523).
3) (R)-4'-Phosphopantothenoyl-L-cysteine <=> Pantetheine 4'-phosphate. (R)-4'-Phosphopantothenoyl-L-cysteine <=> Pantetheine 4'-phosphate + CO2 (R03269, EC 4.1.1.36). Catalysed by phosphopantothenoylcysteine decarboxylase / phosphopantothenate---cysteine ligase: coaBC.
4) Pantetheine 4'-phosphate <=> Dephospho-CoA. ATP + Pantetheine 4'-phosphate <=> Diphosphate + Dephospho-CoA (R03035, EC 2.7.7.3). Catalysed by pantetheine-phosphate adenylyltransferase: coaD (CJA_3503).
5) Dephospho-CoA <=> CoA. ATP + Dephospho-CoA <=> ADP + CoA (R00130, EC 2.7.1.24). Catalysed by dephospho-CoA kinase: coaE (CJA_2733).

[Biotin biosynthesis, pimeloyl-ACP/CoA => biotin (module M00123, complete in this genome)]
1) Pimeloyl-[acyl-carrier protein] <=> 8-Amino-7-oxononanoate. Pimeloyl-[acyl-carrier protein] + L-Alanine <=> 8-Amino-7-oxononanoate + Acyl-carrier protein + CO2 (R10124, EC 2.3.1.47). Catalysed by 8-amino-7-oxononanoate synthase: bioF (CJA_0427).
2) New starting compound: Pimeloyl-CoA <=> 8-Amino-7-oxononanoate. Pimeloyl-CoA + L-Alanine <=> 8-Amino-7-oxononanoate + CoA + CO2 (R03210, EC 2.3.1.47). Catalysed by 8-amino-7-oxononanoate synthase: bioF.
3) 8-Amino-7-oxononanoate <=> 7,8-Diaminononanoate. S-Adenosyl-L-methionine + 8-Amino-7-oxononanoate <=> S-Adenosyl-4-methylthio-2-oxobutanoate + 7,8-Diaminononanoate (R03231, EC 2.6.1.62). Catalysed by adenosylmethionine---8-amino-7-oxononanoate aminotransferase: bioA (CJA_2079).
4) 7,8-Diaminononanoate <=> Dethiobiotin. ATP + 7,8-Diaminononanoate + CO2 <=> ADP + Orthophosphate + Dethiobiotin (R03182, EC 6.3.3.3). Catalysed by dethiobiotin synthetase: bioD (CJA_0429).
5) Dethiobiotin <=> Biotin. Dethiobiotin + Sulfur donor + 2 S-Adenosyl-L-methionine + 2 e- + 2 H+ <=> Biotin + 2 L-Methionine + 2 5'-Deoxyadenosine (R01078, EC 2.8.1.6). Catalysed by biotin synthase: bioB (CJA_0426).

[Molybdenum cofactor biosynthesis, GTP => molybdenum cofactor (module M00880, complete in this genome)]
1) GTP <=> (8S)-3',8-Cyclo-7,8-dihydroguanosine 5'-triphosphate. GTP + S-Adenosyl-L-methionine + Reduced acceptor <=> (8S)-3',8-Cyclo-7,8-dihydroguanosine 5'-triphosphate + 5'-Deoxyadenosine + L-Methionine + Acceptor (R09394, EC 4.1.99.22). Catalysed by GTP 3',8-cyclase: moaA (CJA_0321).
2) (8S)-3',8-Cyclo-7,8-dihydroguanosine 5'-triphosphate <=> Precursor Z. (8S)-3',8-Cyclo-7,8-dihydroguanosine 5'-triphosphate + H2O <=> Precursor Z + Diphosphate (R11372, EC 4.6.1.17). Catalysed by cyclic pyranopterin monophosphate synthase: moaC (CJA_1491).
3) Precursor Z <=> Molybdopterin. Precursor Z + 2 Thiocarboxy-[sulfur-carrier protein] <=> Molybdopterin + 2 Sulfur-carrier protein (R09395, EC 2.8.1.12). Catalysed by molybdopterin synthase catalytic subunit: CJA_1493.
4) Molybdopterin <=> Adenylated molybdopterin. ATP + Molybdopterin <=> Diphosphate + Adenylated molybdopterin (R09726, EC 2.7.7.75). Catalysed by molybdopterin adenylyltransferase: moaB1 (CJA_0320).
5) Adenylated molybdopterin <=> Molybdoenzyme molybdenum cofactor. Adenylated molybdopterin + Molybdate <=> Molybdoenzyme molybdenum cofactor + AMP + H2O (R09735, EC 2.10.1.1). Catalysed by molybdopterin molybdotransferase: CJA_0762.

[Adenine ribonucleotide biosynthesis, IMP => ADP,ATP (module M00049, complete in this genome)]
1) IMP <=> N6-(1,2-Dicarboxyethyl)-AMP. GTP + IMP + L-Aspartate <=> GDP + Orthophosphate + N6-(1,2-Dicarboxyethyl)-AMP (R01135, EC 6.3.4.4). Catalysed by adenylosuccinate synthase: purA (CJA_3073).
2) N6-(1,2-Dicarboxyethyl)-AMP <=> AMP. N6-(1,2-Dicarboxyethyl)-AMP <=> Fumarate + AMP (R01083, EC 4.3.2.2). Catalysed by adenylosuccinate lyase: purB.
3) AMP <=> ADP. ATP + AMP <=> 2 ADP (R00127, EC 2.7.4.3). Catalysed by adenylate kinase: adk (CJA_2084).
4) ADP <=> ATP. ATP + NDP <=> ADP + Nucleoside triphosphate (R00331, EC 2.7.4.6). Catalysed by nucleoside-diphosphate kinase: ndk.

[CMP-KDO biosynthesis, ribulose-5P => CMP-KDO (module M00063, complete in this genome)]
1) D-Ribulose 5-phosphate <=> D-Arabinose 5-phosphate. D-Arabinose 5-phosphate <=> D-Ribulose 5-phosphate (R01530, EC 5.3.1.13). Catalysed by arabinose-5-phosphate isomerase: CJA_2800.
2) D-Arabinose 5-phosphate <=> 3-Deoxy-D-manno-octulosonate 8-phosphate. 3-Deoxy-D-manno-octulosonate 8-phosphate + Orthophosphate <=> Phosphoenolpyruvate + D-Arabinose 5-phosphate + H2O (R03254, EC 2.5.1.55). Catalysed by 2-dehydro-3-deoxyphosphooctonate aldolase (KDO 8-P synthase): kdsA (CJA_2226).
3) 3-Deoxy-D-manno-octulosonate 8-phosphate <=> 3-Deoxy-D-manno-octulosonate. 3-Deoxy-D-manno-octulosonate 8-phosphate + H2O <=> 3-Deoxy-D-manno-octulosonate + Orthophosphate (R03350, EC 3.1.3.45). Catalysed by 3-deoxy-D-manno-octulosonate 8-phosphate phosphatase (KDO 8-P phosphatase): CJA_2801.
4) 3-Deoxy-D-manno-octulosonate <=> CMP-3-deoxy-D-manno-octulosonate. CTP + 3-Deoxy-D-manno-octulosonate <=> Diphosphate + CMP-3-deoxy-D-manno-octulosonate (R03351, EC 2.7.7.38). Catalysed by 3-deoxy-manno-octulosonate cytidylyltransferase (CMP-KDO synthetase): kdsB (CJA_1782).

[Assimilatory sulfate reduction, sulfate => H2S (module M00176, complete in this genome)]
1) Sulfate <=> Adenylyl sulfate. ATP + Sulfate <=> Diphosphate + Adenylyl sulfate (R00529, EC 2.7.7.4). Catalysed by sulfate adenylyltransferase subunit 1: cysNC (CJA_2121); sulfate adenylyltransferase subunit 2: cysD (CJA_2122).
2) Adenylyl sulfate <=> 3'-Phosphoadenylyl sulfate. ATP + Adenylyl sulfate <=> ADP + 3'-Phosphoadenylyl sulfate (R00509, EC 2.7.1.25). Catalysed by adenylylsulfate kinase: cysC (CJA_1599).
3) 3'-Phosphoadenylyl sulfate <=> Sulfite. Thioredoxin + 3'-Phosphoadenylyl sulfate <=> Thioredoxin disulfide + Sulfite + Adenosine 3',5'-bisphosphate (R02021, EC 1.8.4.8). Catalysed by phosphoadenosine phosphosulfate reductase: cysH (CJA_2042).
4) Sulfite <=> Hydrogen sulfide. Hydrogen sulfide + 3 NADP+ + 3 H2O <=> Sulfite + 3 NADPH + 3 H+ (R00858, EC 1.8.1.2). Catalysed by sulfite reductase (NADPH) flavoprotein alpha-component: CJA_2531, cysJ (CJA_2535), CJA_2954; sulfite reductase (NADPH) hemoprotein beta-component: cysI (CJA_1080).

[Glycine cleavage system (module M00621, complete in this genome)]
1) Glycine + Lipoylprotein <=> [Protein]-S8-aminomethyldihydrolipoyllysine + CO2 (R03425, EC 1.4.4.2). Catalysed by glycine cleavage system P protein (glycine dehydrogenase): gcvP (CJA_1061).
2) [Protein]-S8-aminomethyldihydrolipoyllysine + Tetrahydrofolate <=> Dihydrolipoylprotein + 5,10-Methylenetetrahydrofolate + Ammonia (R04125, EC 2.1.2.10). Catalysed by glycine cleavage system T protein (aminomethyltransferase): gcvT (CJA_0421).
3) Dihydrolipoylprotein <=> Lipoylprotein. Dihydrolipoylprotein + NAD+ <=> Lipoylprotein + NADH + H+ (R03815, EC 1.8.1.4). Catalysed by dihydrolipoyl dehydrogenase: CJA_1507, CJA_3573.
4) From the substrate of step 2: Glycine + Tetrahydrofolate <=> Ammonia + 5,10-Methylenetetrahydrofolate. Glycine + Tetrahydrofolate + NAD+ <=> 5,10-Methylenetetrahydrofolate + Ammonia + CO2 + NADH + H+ (R01221, EC 1.4.1.27). Catalysed by glycine cleavage system P protein (glycine dehydrogenase): gcvP; dihydrolipoyl dehydrogenase: CJA_1507, CJA_3573; glycine cleavage system T protein (aminomethyltransferase): gcvT; glycine cleavage system H protein: gcvH (CJA_0420).

[Galactose degradation, Leloir pathway, galactose => alpha-D-glucose-1P (module M00632, complete in this genome)]
1) D-Galactose <=> alpha-D-Galactose (R10619, EC 5.1.3.3). Catalysed by aldose 1-epimerase: CJA_0807.
2) alpha-D-Galactose <=> alpha-D-Galactose 1-phosphate. ATP + alpha-D-Galactose <=> ADP + alpha-D-Galactose 1-phosphate (R01092, EC 2.7.1.6). Catalysed by galactokinase: galK (CJA_2204).
3) alpha-D-Galactose 1-phosphate + UDP-glucose <=> UDP-alpha-D-galactose + D-Glucose 1-phosphate. UDP-glucose + alpha-D-Galactose 1-phosphate <=> D-Glucose 1-phosphate + UDP-alpha-D-galactose (R00955, EC 2.7.7.12). Catalysed by UDPglucose--hexose-1-phosphate uridylyltransferase: galT (CJA_2205).
4) UDP-alpha-D-galactose <=> UDP-glucose. UDP-glucose <=> UDP-alpha-D-galactose (R00291, EC 5.1.3.2). Catalysed by UDP-glucose 4-epimerase: CJA_0777.

[Leucine biosynthesis, 2-oxoisovalerate => 2-oxoisocaproate (module M00432, complete in this genome)]
1) 3-Methyl-2-oxobutanoic acid + Acetyl-CoA <=> alpha-Isopropylmalate. alpha-Isopropylmalate + CoA <=> Acetyl-CoA + 3-Methyl-2-oxobutanoic acid + H2O (R01213, EC 2.3.3.13). Catalysed by 2-isopropylmalate synthase: leuA (CJA_0024).
2) alpha-Isopropylmalate => (2R,3S)-3-Isopropylmalate. alpha-Isopropylmalate <=> 2-Isopropylmaleate + H2O (R03968, EC 4.2.1.33). Catalysed by 3-isopropylmalate/(R)-2-methylmalate dehydratase large subunit: leuC (CJA_1744); 3-isopropylmalate/(R)-2-methylmalate dehydratase small subunit: leuD (CJA_1745). Then: (2R,3S)-3-Isopropylmalate <=> 2-Isopropylmaleate + H2O (R04001, EC 4.2.1.33). Catalysed by 3-isopropylmalate/(R)-2-methylmalate dehydratase large subunit: leuC; 3-isopropylmalate/(R)-2-methylmalate dehydratase small subunit: leuD.
3) (2R,3S)-3-Isopropylmalate <=> 4-Methyl-2-oxopentanoate. (2R,3S)-3-Isopropylmalate + NAD+ <=> (2S)-2-Isopropyl-3-oxosuccinate + NADH + H+ (R04426, EC 1.1.1.85). Catalysed by 3-isopropylmalate dehydrogenase: leuB (CJA_1746). Then: 4-Methyl-2-oxopentanoate + CO2 <=> (2S)-2-Isopropyl-3-oxosuccinate (R01652). Non-enzymatic.

[Fatty acid biosynthesis, initiation (module M00082, complete in this genome)]
1) Acetyl-CoA <=> Malonyl-CoA. ATP + Acetyl-CoA + HCO3- <=> ADP + Orthophosphate + Malonyl-CoA (R00742, EC 6.4.1.2). Catalysed by acetyl-CoA carboxylase, biotin carboxylase subunit: accC (CJA_2741); acetyl-CoA carboxylase carboxyl transferase subunit alpha: accA (CJA_1129); acetyl-CoA carboxylase carboxyl transferase subunit beta: accD (CJA_1753); acetyl-CoA carboxylase biotin carboxyl carrier protein: accB (CJA_2740).
2) Malonyl-CoA <=> Malonyl-[acyl-carrier protein]. Malonyl-CoA + Acyl-carrier protein <=> CoA + Malonyl-[acyl-carrier protein] (R01626, EC 2.3.1.39). Catalysed by [acyl-carrier-protein] S-malonyltransferase: fabD (CJA_1675).
3) From the substrate of step 1: Acetyl-CoA <=> Acetyl-[acyl-carrier protein]. Reaction R01624. No gene is listed for this step.
4) Acetyl-[acyl-carrier protein] + Malonyl-[acyl-carrier protein] <=> Acetoacetyl-[acp]. Reaction R04355 (CJA_0097, fabB, fabF-2, CJA_1678), as in step 1 of module M00083.
- Alternative to steps 3-4: Acetyl-CoA + Malonyl-[acyl-carrier protein] <=> Acetoacetyl-[acp]. Acetyl-CoA + Malonyl-[acyl-carrier protein] <=> Acetoacetyl-[acp] + CoA + CO2 (R10707, EC 2.3.1.180). Catalysed by acetoacetyl-[acyl-carrier protein] synthase: CJA_1432.

[dTDP-L-Rha biosynthesis, Glc-1P => dTDP-L-Rha (module M00793, complete in this genome)]
1) D-Glucose 1-phosphate <=> dTDP-glucose. dTTP + D-Glucose 1-phosphate <=> Diphosphate + dTDP-glucose (R02328, EC 2.7.7.24). Catalysed by glucose-1-phosphate thymidylyltransferase: rfbA (CJA_3436).
2) dTDP-glucose <=> dTDP-4-oxo-6-deoxy-D-glucose. dTDP-glucose <=> dTDP-4-oxo-6-deoxy-D-glucose + H2O (R06513, EC 4.2.1.46). Catalysed by dTDP-glucose 4,6-dehydratase: rfbB (CJA_3435).
3) dTDP-4-oxo-6-deoxy-D-glucose <=> dTDP-4-dehydro-beta-L-rhamnose (R06514, EC 5.1.3.13). Catalysed by dTDP-4-dehydrorhamnose 3,5-epimerase: rfbC (CJA_3438).
4) dTDP-4-dehydro-beta-L-rhamnose <=> dTDP-L-rhamnose. dTDP-L-rhamnose + NADP+ <=> dTDP-4-dehydro-beta-L-rhamnose + NADPH + H+ (R02777, EC 1.1.1.133). Catalysed by dTDP-4-dehydrorhamnose reductase: CJA_0748, rfbD (CJA_3437).

[Glycogen biosynthesis, glucose-1P => glycogen/starch (module M00854, complete in this genome)]
1) D-Glucose 1-phosphate <=> UDP-glucose. UTP + D-Glucose 1-phosphate <=> Diphosphate + UDP-glucose (R00289, EC 2.7.7.9). Catalysed by UTP--glucose-1-phosphate uridylyltransferase: galU (CJA_2116).
2) UDP-glucose <=> Amylose. Reaction R00292. No gene is listed for this step.
3) From the substrate of step 1: D-Glucose 1-phosphate <=> ADP-glucose. ATP + D-Glucose 1-phosphate <=> Diphosphate + ADP-glucose (R00948, EC 2.7.7.27). Catalysed by glucose-1-phosphate adenylyltransferase: glgC (CJA_1884).
4) ADP-glucose <=> Amylose. ADP-glucose + Amylose <=> ADP + Amylose (R02421, EC 2.4.1.21). Catalysed by starch synthase: gt5A (CJA_1886).
5) Amylose <=> Starch (R02110, EC 2.4.1.18). Catalysed by 1,4-alpha-glucan branching enzyme: gbe13A (CJA_1885).

[Lipoic acid biosynthesis, plants and bacteria, octanoyl-ACP => dihydrolipoyl-E2/H (module M00881, complete in this genome)]
1) Octanoyl-[acp] <=> [Lipoyl-carrier protein E2]-N6-octanoyl-L-lysine. Octanoyl-[acp] + Lipoyl-carrier protein E2 <=> [Lipoyl-carrier protein E2]-N6-octanoyl-L-lysine + Acyl-carrier protein (R12427, EC 2.3.1.181). Catalysed by lipoyl(octanoyl) transferase: lipB (CJA_0796).
2) [Lipoyl-carrier protein E2]-N6-octanoyl-L-lysine <=> Enzyme N6-(dihydrolipoyl)lysine. [Lipoyl-carrier protein E2]-N6-octanoyl-L-lysine + [Fe-S] cluster scaffold protein carrying a [4Fe-4S]2+ cluster + 2 S-Adenosyl-L-methionine + 2 Reduced [2Fe-2S] ferredoxin + 8 H+ <=> Enzyme N6-(dihydrolipoyl)lysine + [Fe-S] cluster scaffold protein + 2 Hydrogen sulfide + 4 Fe2+ + 2 L-Methionine + 2 5'-Deoxyadenosine + 2 Oxidized [2Fe-2S] ferredoxin (R12423, EC 2.8.1.8). Catalysed by lipoyl synthase: lipA (CJA_0797).
3) From the substrate of step 1: Octanoyl-[acp] <=> [Glycine cleavage system H]-N6-octanoyl-L-lysine. Octanoyl-[acp] + Glycine cleavage system H <=> [Glycine cleavage system H]-N6-octanoyl-L-lysine + Acyl-carrier protein (R12428, EC 2.3.1.181). Catalysed by lipoyl(octanoyl) transferase: lipB.
